A KEGG organism pathway
Organism: Burkholderia sp. PAMC 28687 (Prokaryotes > Bacteria > Betaproteobacteria > Burkholderia)
The steps and any description are KEGG's general ones. This genome's genes are matched to them by orthology.

## Reaction sequence 1
1. Palmitoyl-CoA => trans-Hexadec-2-enoyl-CoA. Palmitoyl-CoA + FAD <=> trans-Hexadec-2-enoyl-CoA + FADH2 (R01279, EC 1.3.8.7, 1.3.99.-). Catalysed by acyl-CoA dehydrogenase: AX768_08430, AX768_09935, AX768_21995, AX768_23525; acyl-CoA dehydrogenase: AX768_08650.
2. trans-Hexadec-2-enoyl-CoA <=> (S)-3-Hydroxyhexadecanoyl-CoA. (S)-3-Hydroxyhexadecanoyl-CoA <=> trans-Hexadec-2-enoyl-CoA + H2O (R04738, EC 4.2.1.17). Catalysed by enoyl-CoA hydratase: AX768_13295.
3. (S)-3-Hydroxyhexadecanoyl-CoA <=> 3-Oxopalmitoyl-CoA. (S)-3-Hydroxyhexadecanoyl-CoA + NAD+ <=> 3-Oxopalmitoyl-CoA + NADH + H+ (R04737, EC 1.1.1.35). Catalysed by 3-hydroxyacyl-CoA dehydrogenase: AX768_01040, AX768_06950.
4. 3-Oxopalmitoyl-CoA <=> Tetradecanoyl-CoA + Acetyl-CoA. Tetradecanoyl-CoA + Acetyl-CoA <=> CoA + 3-Oxopalmitoyl-CoA (R03991, EC 2.3.1.16). Catalysed by acetyl-CoA acyltransferase: AX768_01045, AX768_06960.
5. Tetradecanoyl-CoA => trans-Tetradec-2-enoyl-CoA. Tetradecanoyl-CoA + FAD <=> trans-Tetradec-2-enoyl-CoA + FADH2 (R03990, EC 1.3.8.7, 1.3.99.-). Catalysed by acyl-CoA dehydrogenase: AX768_08430, AX768_09935, AX768_21995, AX768_23525; acyl-CoA dehydrogenase: AX768_08650.
6. trans-Tetradec-2-enoyl-CoA <=> (S)-3-Hydroxytetradecanoyl-CoA. (S)-3-Hydroxytetradecanoyl-CoA <=> trans-Tetradec-2-enoyl-CoA + H2O (R04740, EC 4.2.1.17). Catalysed by enoyl-CoA hydratase: AX768_13295.
7. (S)-3-Hydroxytetradecanoyl-CoA <=> 3-Oxotetradecanoyl-CoA. (S)-3-Hydroxytetradecanoyl-CoA + NAD+ <=> 3-Oxotetradecanoyl-CoA + NADH (R04739, EC 1.1.1.35). Catalysed by 3-hydroxyacyl-CoA dehydrogenase: AX768_01040, AX768_06950.
8. 3-Oxotetradecanoyl-CoA <=> Lauroyl-CoA + Acetyl-CoA. Lauroyl-CoA + Acetyl-CoA <=> CoA + 3-Oxotetradecanoyl-CoA (R03858, EC 2.3.1.16). Catalysed by acetyl-CoA acyltransferase: AX768_01045, AX768_06960.
9. Lauroyl-CoA => 2-trans-Dodecenoyl-CoA. Lauroyl-CoA + FAD <=> 2-trans-Dodecenoyl-CoA + FADH2 (R03857, EC 1.3.8.7, 1.3.99.-). Catalysed by acyl-CoA dehydrogenase: AX768_08430, AX768_09935, AX768_21995, AX768_23525; acyl-CoA dehydrogenase: AX768_08650.
10. 2-trans-Dodecenoyl-CoA <=> (S)-3-Hydroxydodecanoyl-CoA. (S)-3-Hydroxydodecanoyl-CoA <=> 2-trans-Dodecenoyl-CoA + H2O (R04170, EC 4.2.1.17). Catalysed by enoyl-CoA hydratase: AX768_13295.
11. (S)-3-Hydroxydodecanoyl-CoA <=> 3-Oxododecanoyl-CoA. (S)-3-Hydroxydodecanoyl-CoA + NAD+ <=> 3-Oxododecanoyl-CoA + NADH + H+ (R04741, EC 1.1.1.35). Catalysed by 3-hydroxyacyl-CoA dehydrogenase: AX768_01040, AX768_06950.
12. 3-Oxododecanoyl-CoA <=> Decanoyl-CoA + Acetyl-CoA. Decanoyl-CoA + Acetyl-CoA <=> CoA + 3-Oxododecanoyl-CoA (R04742, EC 2.3.1.16). Catalysed by acetyl-CoA acyltransferase: AX768_01045, AX768_06960.
13. Decanoyl-CoA => trans-Dec-2-enoyl-CoA. Decanoyl-CoA + FAD <=> trans-Dec-2-enoyl-CoA + FADH2 (R04754, EC 1.3.8.7, 1.3.99.-). Catalysed by acyl-CoA dehydrogenase: AX768_08430, AX768_09935, AX768_21995, AX768_23525; acyl-CoA dehydrogenase: AX768_08650.
14. trans-Dec-2-enoyl-CoA <=> (S)-Hydroxydecanoyl-CoA. (S)-Hydroxydecanoyl-CoA <=> trans-Dec-2-enoyl-CoA + H2O (R04744, EC 4.2.1.17). Catalysed by enoyl-CoA hydratase: AX768_13295.
15. (S)-Hydroxydecanoyl-CoA <=> 3-Oxodecanoyl-CoA. (S)-Hydroxydecanoyl-CoA + NAD+ <=> 3-Oxodecanoyl-CoA + NADH + H+ (R04743, EC 1.1.1.35). Catalysed by 3-hydroxyacyl-CoA dehydrogenase: AX768_01040, AX768_06950.
16. 3-Oxodecanoyl-CoA <=> Octanoyl-CoA + Acetyl-CoA. Octanoyl-CoA + Acetyl-CoA <=> CoA + 3-Oxodecanoyl-CoA (R03778, EC 2.3.1.16). Catalysed by acetyl-CoA acyltransferase: AX768_01045, AX768_06960.
17. Octanoyl-CoA => trans-Oct-2-enoyl-CoA. Octanoyl-CoA + FAD <=> trans-Oct-2-enoyl-CoA + FADH2 (R03777, EC 1.3.8.7, 1.3.99.-). Catalysed by acyl-CoA dehydrogenase: AX768_08430, AX768_09935, AX768_21995, AX768_23525; acyl-CoA dehydrogenase: AX768_08650.
18. trans-Oct-2-enoyl-CoA <=> (S)-3-Hydroxyoctanoyl-CoA. (S)-3-Hydroxyoctanoyl-CoA <=> trans-Oct-2-enoyl-CoA + H2O (R04746, EC 4.2.1.17). Catalysed by enoyl-CoA hydratase: AX768_13295.
19. (S)-3-Hydroxyoctanoyl-CoA <=> 3-Oxooctanoyl-CoA. (S)-3-Hydroxyoctanoyl-CoA + NAD+ <=> 3-Oxooctanoyl-CoA + NADH + H+ (R04745, EC 1.1.1.35). Catalysed by 3-hydroxyacyl-CoA dehydrogenase: AX768_01040, AX768_06950.
20. 3-Oxooctanoyl-CoA <=> Hexanoyl-CoA + Acetyl-CoA. Hexanoyl-CoA + Acetyl-CoA <=> CoA + 3-Oxooctanoyl-CoA (R04747, EC 2.3.1.16). Catalysed by acetyl-CoA acyltransferase: AX768_01045, AX768_06960.
21. Hexanoyl-CoA => trans-Hex-2-enoyl-CoA. Hexanoyl-CoA + FAD <=> trans-Hex-2-enoyl-CoA + FADH2 (R04751, EC 1.3.8.7, 1.3.99.-). Catalysed by acyl-CoA dehydrogenase: AX768_08430, AX768_09935, AX768_21995, AX768_23525; acyl-CoA dehydrogenase: AX768_08650.
22. trans-Hex-2-enoyl-CoA <=> (S)-Hydroxyhexanoyl-CoA. (S)-Hydroxyhexanoyl-CoA <=> trans-Hex-2-enoyl-CoA + H2O (R04749, EC 4.2.1.17). Catalysed by enoyl-CoA hydratase: AX768_13295.
23. (S)-Hydroxyhexanoyl-CoA <=> 3-Oxohexanoyl-CoA. (S)-Hydroxyhexanoyl-CoA + NAD+ <=> 3-Oxohexanoyl-CoA + NADH + H+ (R04748, EC 1.1.1.35). Catalysed by 3-hydroxyacyl-CoA dehydrogenase: AX768_01040, AX768_06950.
24. 3-Oxohexanoyl-CoA <=> Butanoyl-CoA + Acetyl-CoA. Acetyl-CoA + Butanoyl-CoA <=> CoA + 3-Oxohexanoyl-CoA (R01177, EC 2.3.1.16, 2.3.1.9). Catalysed by acetyl-CoA C-acetyltransferase: AX768_00040, AX768_07975, AX768_08005, AX768_08665, AX768_28485, AX768_06960; acetyl-CoA acyltransferase: AX768_01045, AX768_06960.
25. Butanoyl-CoA => Crotonoyl-CoA. Butanoyl-CoA + FAD <=> FADH2 + Crotonoyl-CoA (R01175, EC 1.3.8.7, 1.3.99.-). Catalysed by acyl-CoA dehydrogenase: AX768_08430, AX768_09935, AX768_21995, AX768_23525; acyl-CoA dehydrogenase: AX768_08650.
26. Crotonoyl-CoA <=> (S)-3-Hydroxybutanoyl-CoA. (S)-3-Hydroxybutanoyl-CoA <=> Crotonoyl-CoA + H2O (R03026, EC 4.2.1.17). Catalysed by enoyl-CoA hydratase: AX768_13295.
27. (S)-3-Hydroxybutanoyl-CoA <=> Acetoacetyl-CoA. (S)-3-Hydroxybutanoyl-CoA + NAD+ <=> Acetoacetyl-CoA + NADH + H+ (R01975, EC 1.1.1.35). Catalysed by 3-hydroxyacyl-CoA dehydrogenase: AX768_01040, AX768_06950.
28. Acetoacetyl-CoA <=> Acetyl-CoA. 2 Acetyl-CoA <=> CoA + Acetoacetyl-CoA (R00238, EC 2.3.1.16, 2.3.1.9). Catalysed by acetyl-CoA C-acetyltransferase: AX768_00040, AX768_07975, AX768_08005, AX768_08665, AX768_28485, AX768_06960; acetyl-CoA acyltransferase: AX768_01045, AX768_06960.

## Further reactions
* Hexadecanoic acid <=> Palmitoyl-CoA. ATP + Hexadecanoic acid + CoA <=> AMP + Palmitoyl-CoA + Diphosphate (R01280, EC 6.2.1.3). Catalysed by long-chain-fatty-acid---CoA ligase: AX768_12470, AX768_13255.
* Glutaryl-CoA => Crotonoyl-CoA. Glutaryl-CoA + FAD <=> FADH2 + Crotonoyl-CoA + CO2 (R02487, EC 1.3.8.6). Catalysed by glutaryl-CoA dehydrogenase: AX768_12560.
* Primary alcohol <=> Aldehyde. Primary alcohol + NAD+ <=> Aldehyde + NADH + H+ (R00623, EC 1.1.1.1). Catalysed by S-(hydroxymethyl)glutathione dehydrogenase / alcohol dehydrogenase: AX768_02700; alcohol dehydrogenase, propanol-preferring: AX768_20305, AX768_20310.
* Aldehyde <=> Fatty acid. Aldehyde + NAD+ + H2O <=> Fatty acid + NADH + H+ (R00631, EC 1.2.1.3). Catalysed by aldehyde dehydrogenase (NAD+): AX768_11420, AX768_16900, AX768_20750, AX768_20835, AX768_27445.

The pathway described above: Fatty acid degradation - Burkholderia sp. PAMC 28687
KEGG pathway bui00071
Class: Metabolism > Lipid metabolism

## Modules complete in this genome
* beta-Oxidation, acyl-CoA synthesis (M00086)
* beta-Oxidation (M00087)
